Carnobacterium_maltaromaticum_A35_bc79_testmultiplegenomes (TheMEMOLab/SalmonMicrobialGenomeAtlas_SMGA): Cell wall biosynthesis
Organism: Carnobacterium maltaromaticum
65 reactions and 61 genes.

1. N-Acetyl-D-glucosamine(anhydrous)N-Acetylmuramyl-tripeptide amidase
   N-Acetyl-D-glucosamine(anhydrous)N-Acetylmuramyl-tripeptide + H2O → L-alanine-D-glutamate-meso-2,6-diaminoheptanedioate + N-Acetyl-D-glucosamine(anhydrous)N-Acetylmuramic acid  (cytosol)
   Genes: Carnobacterium_maltaromaticum_A35_bc79__testmultiplegenomes.RAST.CDS.3180 or Carnobacterium_maltaromaticum_A35_bc79__testmultiplegenomes.RAST.CDS.3739 or Carnobacterium_maltaromaticum_A35_bc79__testmultiplegenomes.RAST.CDS.2133 or Carnobacterium_maltaromaticum_A35_bc79__testmultiplegenomes.RAST.CDS.811 or Carnobacterium_maltaromaticum_A35_bc79__testmultiplegenomes.RAST.CDS.3568 or Carnobacterium_maltaromaticum_A35_bc79__testmultiplegenomes.RAST.CDS.1027

2. anhydrous-N-Acetylmuramyl-tripeptide amidase
   1,6-anhydrous-N-Acetylmuramyl-tripeptide + H2O → L-alanine-D-glutamate-meso-2,6-diaminoheptanedioate + 1,6-anhydrous-N-Acetylmuramate  (cytosol)
   Genes: Carnobacterium_maltaromaticum_A35_bc79__testmultiplegenomes.RAST.CDS.3568 or Carnobacterium_maltaromaticum_A35_bc79__testmultiplegenomes.RAST.CDS.1027 or Carnobacterium_maltaromaticum_A35_bc79__testmultiplegenomes.RAST.CDS.811 or Carnobacterium_maltaromaticum_A35_bc79__testmultiplegenomes.RAST.CDS.2133 or Carnobacterium_maltaromaticum_A35_bc79__testmultiplegenomes.RAST.CDS.3180 or Carnobacterium_maltaromaticum_A35_bc79__testmultiplegenomes.RAST.CDS.3739

3. 1,6-anhydrous-N-Acetylmuramate kinase
   1,6-anhydrous-N-Acetylmuramate + ATP + H2O → N-acetylmuramate 6-phosphate + ADP + H+  (cytosol)
   Genes: Carnobacterium_maltaromaticum_A35_bc79__testmultiplegenomes.RAST.CDS.797 or Carnobacterium_maltaromaticum_A35_bc79__testmultiplegenomes.RAST.CDS.796

4. N-acetylmuramate 6-phosphate hydrolase, EC 4.2.1.126
   N-acetylmuramate 6-phosphate + H2O → N-acetyl-D-glucosamine 6-phosphate(2-) + D-lactate  (cytosol)
   Genes: Carnobacterium_maltaromaticum_A35_bc79__testmultiplegenomes.RAST.CDS.789 or Carnobacterium_maltaromaticum_A35_bc79__testmultiplegenomes.RAST.CDS.788 or Carnobacterium_maltaromaticum_A35_bc79__testmultiplegenomes.RAST.CDS.850

5. anhydrous-N-Acetylmuramyl-tetrapeptide amidase
   1,6-anhydrous-N-Acetylmuramyl-tetrapeptide + H2O → L-alanine-D-glutamate-meso-2,6-diaminoheptanedioate-D-alanine + 1,6-anhydrous-N-Acetylmuramate  (cytosol)
   Genes: Carnobacterium_maltaromaticum_A35_bc79__testmultiplegenomes.RAST.CDS.3180 or Carnobacterium_maltaromaticum_A35_bc79__testmultiplegenomes.RAST.CDS.3739 or Carnobacterium_maltaromaticum_A35_bc79__testmultiplegenomes.RAST.CDS.2133 or Carnobacterium_maltaromaticum_A35_bc79__testmultiplegenomes.RAST.CDS.811 or Carnobacterium_maltaromaticum_A35_bc79__testmultiplegenomes.RAST.CDS.3568 or Carnobacterium_maltaromaticum_A35_bc79__testmultiplegenomes.RAST.CDS.1027

6. CDP-glycerol polyglycerophosphate glycerophosphotransferase
   N-Acetyl-beta-D-mannosaminyl-1,4-N-acetyl-D- glucosaminyldiphosphoundecaprenol + 45 CDPglycerol ⇌ 45 CMP + 45 H+ + Prenol-45n teichoic acid  (cytosol)
   Genes: Carnobacterium_maltaromaticum_A35_bc79__testmultiplegenomes.RAST.CDS.930

7. D-alanine-polyphosphoribitol ligase
   45 D-alanine + 45 ATP + Prenol-45n teichoic acid → 45 AMP + 45 H2O + 45 Diphosphate + Prenol-45n teichoic acid-alanine substituted  (cytosol)
   Genes: Carnobacterium_maltaromaticum_A35_bc79__testmultiplegenomes.RAST.CDS.2603 and (Carnobacterium_maltaromaticum_A35_bc79__testmultiplegenomes.RAST.CDS.2601 or Carnobacterium_maltaromaticum_A35_bc79__testmultiplegenomes.RAST.CDS.2600) and Carnobacterium_maltaromaticum_A35_bc79__testmultiplegenomes.RAST.CDS.2604

8. Polyglycerol-phosphate alpha-glucosyltransferase
   Prenol-45n teichoic acid + 45 UDPglucose ⇌ 45 H+ + Prenol-45n teichoic acid-glucose substituted + 45 UDP  (cytosol)
   Genes: Carnobacterium_maltaromaticum_A35_bc79__testmultiplegenomes.RAST.CDS.18 or Carnobacterium_maltaromaticum_A35_bc79__testmultiplegenomes.RAST.CDS.19

9. Ethanolamine ammonia-lyase, EC 4.3.1.7
   Ethanolamine → Acetaldehyde + Ammonium  (cytosol)
   Genes: (Carnobacterium_maltaromaticum_A35_bc79__testmultiplegenomes.RAST.CDS.532 or Carnobacterium_maltaromaticum_A35_bc79__testmultiplegenomes.RAST.CDS.533) or Carnobacterium_maltaromaticum_A35_bc79__testmultiplegenomes.RAST.CDS.531 or (Carnobacterium_maltaromaticum_A35_bc79__testmultiplegenomes.RAST.CDS.529 or Carnobacterium_maltaromaticum_A35_bc79__testmultiplegenomes.RAST.CDS.530)

10. glucosamine-1-phosphate N-acetyltransferase, EC 2.3.1.157, 2.3.1.4
   Acetyl-CoA + D-Glucosamine 1-phosphate → N-Acetyl-D-glucosamine 1-phosphate + CoA + H+  (cytosol)
   Genes: (Carnobacterium_maltaromaticum_A35_bc79__testmultiplegenomes.RAST.CDS.553 or Carnobacterium_maltaromaticum_A35_bc79__testmultiplegenomes.RAST.CDS.552) and (Carnobacterium_maltaromaticum_A35_bc79__testmultiplegenomes.RAST.CDS.552 or Carnobacterium_maltaromaticum_A35_bc79__testmultiplegenomes.RAST.CDS.553)

11. glutamine synthetase (uaaAgld), EC 6.3.1.2
   ATP + Ammonium + Undecaprenyl-diphospho-N-acetylmuramoyl-(N-acetylglucosamine)-L-alanyl-D-glutamyl-L-lysyl-D-alanyl-D-alanine → ADP + H+ + phosphate + Undecaprenyl-diphospho-N-acetylmuramoyl-(N-acetylglucosamine)-L-alanyl-D-glutaminyl-L-lysyl-D-alanyl-D-alanine  (cytosol)
   Genes: Carnobacterium_maltaromaticum_A35_bc79__testmultiplegenomes.RAST.CDS.2418

12. murein D,D-carboxypeptidase (murein5px4p) (periplasm)
   H2O + two disacharide linked murein units, pentapeptide crosslinked tetrapeptide (A2pm->D-ala) (middle of chain) ⇌ D-alanine + two disacharide linked murein units, tetrapeptide corsslinked tetrapeptide (A2pm->D-ala) (middle of chain)  (cytosol)
   Genes: Carnobacterium_maltaromaticum_A35_bc79__testmultiplegenomes.RAST.CDS.1025 or Carnobacterium_maltaromaticum_A35_bc79__testmultiplegenomes.RAST.CDS.945 or Carnobacterium_maltaromaticum_A35_bc79__testmultiplegenomes.RAST.CDS.26 or Carnobacterium_maltaromaticum_A35_bc79__testmultiplegenomes.RAST.CDS.250

13. murein D,D-carboxypeptidase (murein5p4p) (periplasm)
   H2O + two linked disacharide pentapeptide and tetrapeptide murein units (uncrosslinked, middle of chain) ⇌ D-alanine + two linked disacharide tetrapeptide murein units (uncrosslinked, middle of chain)  (cytosol)
   Genes: Carnobacterium_maltaromaticum_A35_bc79__testmultiplegenomes.RAST.CDS.250 or Carnobacterium_maltaromaticum_A35_bc79__testmultiplegenomes.RAST.CDS.945 or Carnobacterium_maltaromaticum_A35_bc79__testmultiplegenomes.RAST.CDS.26 or Carnobacterium_maltaromaticum_A35_bc79__testmultiplegenomes.RAST.CDS.1025

14. Myristoyl-lipoteichoic acid synthesis n=24 unlinked D-alanine substituted
   24 D-alanine + 24 ATP + Myristoyllipoteichoic acid (n=24), linked, unsubstituted → 24 AMP + 24 H2O + Myristoyllipoteichoic acid (n=24), linked, D-alanine substituted + 24 Diphosphate  (cytosol)
   Genes: Carnobacterium_maltaromaticum_A35_bc79__testmultiplegenomes.RAST.CDS.2600 or Carnobacterium_maltaromaticum_A35_bc79__testmultiplegenomes.RAST.CDS.2601

15. Palmitoyl-lipoteichoic acid synthesis n=24 unlinked D-alanine substituted
   24 D-alanine + 24 ATP + Palmitoyllipoteichoic acid (n=24), linked, unsubstituted → 24 AMP + 24 H2O + Palmitoyllipoteichoic acid (n=24), linked, D-alanine substituted + 24 Diphosphate  (cytosol)
   Genes: Carnobacterium_maltaromaticum_A35_bc79__testmultiplegenomes.RAST.CDS.2601 or Carnobacterium_maltaromaticum_A35_bc79__testmultiplegenomes.RAST.CDS.2600

16. Stearoyl-lipoteichoic acid synthesis n=24 unlinked D-alanine substituted
   24 D-alanine + 24 ATP + Stearoyllipoteichoic acid (n=24), linked, unsubstituted → 24 AMP + 24 H2O + 24 Diphosphate + Stearoyllipoteichoic acid (n=24), linked, D-alanine substituted  (cytosol)
   Genes: Carnobacterium_maltaromaticum_A35_bc79__testmultiplegenomes.RAST.CDS.2601 or Carnobacterium_maltaromaticum_A35_bc79__testmultiplegenomes.RAST.CDS.2600

17. Anteisopentadecanoyl-lipoteichoic acid synthesis n=24 unlinked D-alanine substituted
   Anteisopentadecanoyllipoteichoic acid (n=24), linked, unsubstituted + 24 D-alanine + 24 ATP → Anteisopentadecanoyllipoteichoic acid (n=24), linked, D-alanine substituted + 24 AMP + 24 H2O + 24 Diphosphate  (cytosol)
   Genes: Carnobacterium_maltaromaticum_A35_bc79__testmultiplegenomes.RAST.CDS.2600 or Carnobacterium_maltaromaticum_A35_bc79__testmultiplegenomes.RAST.CDS.2601

18. Anteisoheptadecanoyl-lipoteichoic acid synthesis n=24 unlinked D-alanine substituted
   Anteisoheptadecanoyllipoteichoic acid (n=24), linked, unsubstituted + 24 D-alanine + 24 ATP → Anteisoheptadecanoyllipoteichoic acid (n=24), linked, D-alanine substituted + 24 AMP + 24 H2O + 24 Diphosphate  (cytosol)
   Genes: Carnobacterium_maltaromaticum_A35_bc79__testmultiplegenomes.RAST.CDS.2601 or Carnobacterium_maltaromaticum_A35_bc79__testmultiplegenomes.RAST.CDS.2600

19. Isotetradecanoyl-lipoteichoic acid synthesis n=24 unlinked D-alanine substituted
   24 D-alanine + 24 ATP + Isotetradecanoyllipoteichoic acid (n=24), linked, unsubstituted → 24 AMP + 24 H2O + Isotetradecanoyllipoteichoic acid (n=24), linked, D-alanine substituted + 24 Diphosphate  (cytosol)
   Genes: Carnobacterium_maltaromaticum_A35_bc79__testmultiplegenomes.RAST.CDS.2601 or Carnobacterium_maltaromaticum_A35_bc79__testmultiplegenomes.RAST.CDS.2600

20. Isopentadecanoyl-lipoteichoic acid synthesis n=24 unlinked D-alanine substituted
   24 D-alanine + 24 ATP + Isopentadecanoyllipoteichoic acid (n=24), linked, unsubstituted → 24 AMP + 24 H2O + Isopentadecanoyllipoteichoic acid (n=24), linked, D-alanine substituted + 24 Diphosphate  (cytosol)
   Genes: Carnobacterium_maltaromaticum_A35_bc79__testmultiplegenomes.RAST.CDS.2600 or Carnobacterium_maltaromaticum_A35_bc79__testmultiplegenomes.RAST.CDS.2601

21. Isohexadecanoyl-lipoteichoic acid synthesis n=24 unlinked D-alanine substituted
   24 D-alanine + 24 ATP + Isohexadecanoyllipoteichoic acid (n=24), linked, unsubstituted → 24 AMP + 24 H2O + Isohexadecanoyllipoteichoic acid (n=24), linked, D-alanine substituted + 24 Diphosphate  (cytosol)
   Genes: Carnobacterium_maltaromaticum_A35_bc79__testmultiplegenomes.RAST.CDS.2600 or Carnobacterium_maltaromaticum_A35_bc79__testmultiplegenomes.RAST.CDS.2601

22. Isoheptadecanoyl-lipoteichoic acid synthesis n=24 unlinked D-alanine substituted
   24 D-alanine + 24 ATP + Isoheptadecanoyllipoteichoic acid (n=24), linked, unsubstituted → 24 AMP + 24 H2O + Isoheptadecanoyllipoteichoic acid (n=24), linked, D-alanine substituted + 24 Diphosphate  (cytosol)
   Genes: Carnobacterium_maltaromaticum_A35_bc79__testmultiplegenomes.RAST.CDS.2601 or Carnobacterium_maltaromaticum_A35_bc79__testmultiplegenomes.RAST.CDS.2600

23. murein D,D-endopeptidase (murein4px4px4p) (periplasm)
   H2O + three disacharide linked murein units (tetrapeptide crosslinked tetrapeptide (A2pm->D-ala) & tetrapeptide corsslinked tetrapepti... <Preview truncated at 128 characters> ⇌ three disacharide linked murein units (tetrapeptide crosslinked tetrapeptide (A2pm->D-ala), one uncrosslinked tetrapaptide) (mid... <Preview truncated at 128 characters>  (cytosol)
   Genes: Carnobacterium_maltaromaticum_A35_bc79__testmultiplegenomes.RAST.CDS.250 or Carnobacterium_maltaromaticum_A35_bc79__testmultiplegenomes.RAST.CDS.1025 or Carnobacterium_maltaromaticum_A35_bc79__testmultiplegenomes.RAST.CDS.26 or Carnobacterium_maltaromaticum_A35_bc79__testmultiplegenomes.RAST.CDS.945

24. phosphoglucosamine mutase, EC 5.4.2.10
   D-Glucosamine 1-phosphate ⇌ D-Glucosamine 6-phosphate  (cytosol)
   Genes: Carnobacterium_maltaromaticum_A35_bc79__testmultiplegenomes.RAST.CDS.3098 or Carnobacterium_maltaromaticum_A35_bc79__testmultiplegenomes.RAST.CDS.761 or Carnobacterium_maltaromaticum_A35_bc79__testmultiplegenomes.RAST.CDS.760

25. DTDP-4-Dehydrorhamnose 3, 5-Epimerase, EC 5.1.3.13
   dTDP-4-dehydro-6-deoxy-alpha-D-glucose(2-) → dTDP-4-dehydro-6-deoxy-L-mannose(2-)  (cytosol)
   Genes: Carnobacterium_maltaromaticum_A35_bc79__testmultiplegenomes.RAST.CDS.3166

26. dTDP-6-deoxy-L-mannose:NADP+ 4-oxidoreductase
   GDP-L-rhamnose + NADP+ ⇌ GDP-4-oxo-L-rhamnose + H+ + NADPH  (cytosol)
   Genes: Carnobacterium_maltaromaticum_A35_bc79__testmultiplegenomes.RAST.CDS.3164

27. myristoyl-lipoteichoic acid synthesis (n=24), linked, unsubstituted
   24 CDPglycerol + Diglucosyl-1,2 dimyristoylglycerol ⇌ 24 CMP + 24 H+ + Myristoyllipoteichoic acid (n=24), linked, unsubstituted  (cytosol)
   Genes: Carnobacterium_maltaromaticum_A35_bc79__testmultiplegenomes.RAST.CDS.930

28. Myristoyl-lipoteichoic acid synthesis n=24 linked glucose substituted
   Myristoyllipoteichoic acid (n=24), linked, unsubstituted + 24 UDPglucose ⇌ 24 H+ + Myristoyllipoteichoic acid (n=24), linked, glucose substituted + 24 UDP  (cytosol)
   Genes: Carnobacterium_maltaromaticum_A35_bc79__testmultiplegenomes.RAST.CDS.19 or Carnobacterium_maltaromaticum_A35_bc79__testmultiplegenomes.RAST.CDS.18

29. myristoyl-lipoteichoic acid synthesis (n=24), linked, N-acetylglucosamine substituted
   Myristoyllipoteichoic acid (n=24), linked, unsubstituted + 24 UDP-N-acetyl-alpha-D-glucosamine(2-) ⇌ 24 H+ + Myristoyllipoteichoic acid (n=24), linked, N-acetyl-D-glucosamine + 24 UDP  (cytosol)
   Genes: Carnobacterium_maltaromaticum_A35_bc79__testmultiplegenomes.RAST.CDS.3148

30. palmitoyl-lipoteichoic acid synthesis (n=24), linked, unsubstituted
   24 CDPglycerol + Diglucosyl-1,2 dipalmitoylglycerol ⇌ 24 CMP + 24 H+ + Palmitoyllipoteichoic acid (n=24), linked, unsubstituted  (cytosol)
   Genes: Carnobacterium_maltaromaticum_A35_bc79__testmultiplegenomes.RAST.CDS.930

31. Palmitoyl-lipoteichoic acid synthesis n=24 linked glucose substituted
   Palmitoyllipoteichoic acid (n=24), linked, unsubstituted + 24 UDPglucose ⇌ 24 H+ + Palmitoyllipoteichoic acid (n=24), linked, glucose substituted + 24 UDP  (cytosol)
   Genes: Carnobacterium_maltaromaticum_A35_bc79__testmultiplegenomes.RAST.CDS.18 or Carnobacterium_maltaromaticum_A35_bc79__testmultiplegenomes.RAST.CDS.19

32. palmitoyl-lipoteichoic acid synthesis (n=24), linked, N-acetylglucosamine substituted
   Palmitoyllipoteichoic acid (n=24), linked, unsubstituted + 24 UDP-N-acetyl-alpha-D-glucosamine(2-) ⇌ 24 H+ + Palmitoyllipoteichoic acid (n=24), linked, N-acetyl-D-glucosamine + 24 UDP  (cytosol)
   Genes: Carnobacterium_maltaromaticum_A35_bc79__testmultiplegenomes.RAST.CDS.3148

33. stearoyl-lipoteichoic acid synthesis (n=24), linked, unsubstituted
   24 CDPglycerol + Diglucosyl-1,2 distearoylglycerol ⇌ 24 CMP + 24 H+ + Stearoyllipoteichoic acid (n=24), linked, unsubstituted  (cytosol)
   Genes: Carnobacterium_maltaromaticum_A35_bc79__testmultiplegenomes.RAST.CDS.930

34. Stearoyl-lipoteichoic acsd synthesis n=24 linked glucose substituted
   Stearoyllipoteichoic acid (n=24), linked, unsubstituted + 24 UDPglucose ⇌ 24 H+ + Stearoyllipoteichoic acid (n=24), linked, glucose substituted + 24 UDP  (cytosol)
   Genes: Carnobacterium_maltaromaticum_A35_bc79__testmultiplegenomes.RAST.CDS.18 or Carnobacterium_maltaromaticum_A35_bc79__testmultiplegenomes.RAST.CDS.19

35. stearoyl-lipoteichoic acid synthesis (n=24), linked, N-acetylglucosamine substituted
   Stearoyllipoteichoic acid (n=24), linked, unsubstituted + 24 UDP-N-acetyl-alpha-D-glucosamine(2-) ⇌ 24 H+ + Stearoyllipoteichoic acid (n=24), linked, N-acetyl-D-glucosamine + 24 UDP  (cytosol)
   Genes: Carnobacterium_maltaromaticum_A35_bc79__testmultiplegenomes.RAST.CDS.3148

36. anteisopentadecanoyl-lipoteichoic acid synthesis (n=24), linked, unsubstituted
   24 CDPglycerol + Diglucosyl-1,2 dianteisopentadecanoylglycerol ⇌ Anteisopentadecanoyllipoteichoic acid (n=24), linked, unsubstituted + 24 CMP + 24 H+  (cytosol)
   Genes: Carnobacterium_maltaromaticum_A35_bc79__testmultiplegenomes.RAST.CDS.930

37. anteisopentadecanoyl-lipoteichoic acid synthesis (n=24), linked, N-acetylglucosamine substituted
   Anteisopentadecanoyllipoteichoic acid (n=24), linked, unsubstituted + 24 UDP-N-acetyl-alpha-D-glucosamine(2-) ⇌ Anteisopentadecanoyllipoteichoic acid (n=24), linked, N-acetyl-D-glucosamine + 24 H+ + 24 UDP  (cytosol)
   Genes: Carnobacterium_maltaromaticum_A35_bc79__testmultiplegenomes.RAST.CDS.3148

38. anteisoheptadecanoyl-lipoteichoic acid synthesis (n=24), linked, unsubstituted
   24 CDPglycerol + Diglucosyl-1,2 dianteisoheptadecanoylglycerol ⇌ Anteisoheptadecanoyllipoteichoic acid (n=24), linked, unsubstituted + 24 CMP + 24 H+  (cytosol)
   Genes: Carnobacterium_maltaromaticum_A35_bc79__testmultiplegenomes.RAST.CDS.930

39. isotetradecanoyl-lipoteichoic acid synthesis (n=24), linked, unsubstituted
   24 CDPglycerol + Diglucosyl-1,2 diisotetradecanoylglycerol ⇌ 24 CMP + 24 H+ + Isotetradecanoyllipoteichoic acid (n=24), linked, unsubstituted  (cytosol)
   Genes: Carnobacterium_maltaromaticum_A35_bc79__testmultiplegenomes.RAST.CDS.930

40. Isotetradecanoyl-lipoteichoic acid synthesis n=24 linked glucose substituted
   Isotetradecanoyllipoteichoic acid (n=24), linked, unsubstituted + 24 UDPglucose ⇌ 24 H+ + Isotetradecanoyllipoteichoic acid (n=24), linked, glucose substituted + 24 UDP  (cytosol)
   Genes: Carnobacterium_maltaromaticum_A35_bc79__testmultiplegenomes.RAST.CDS.19 or Carnobacterium_maltaromaticum_A35_bc79__testmultiplegenomes.RAST.CDS.18

41. isotetradecanoyl-lipoteichoic acid synthesis (n=24), linked, N-acetylglucosamine substituted
   Isotetradecanoyllipoteichoic acid (n=24), linked, unsubstituted + 24 UDP-N-acetyl-alpha-D-glucosamine(2-) ⇌ 24 H+ + Isotetradecanoyllipoteichoic acid (n=24), linked, N-acetyl-D-glucosamine + 24 UDP  (cytosol)
   Genes: Carnobacterium_maltaromaticum_A35_bc79__testmultiplegenomes.RAST.CDS.3148

42. isopentadecanoyl-lipoteichoic acid synthesis (n=24), linked, unsubstituted
   24 CDPglycerol + Diglucosyl-1,2 diisopentadecanoylglycerol ⇌ 24 CMP + 24 H+ + Isopentadecanoyllipoteichoic acid (n=24), linked, unsubstituted  (cytosol)
   Genes: Carnobacterium_maltaromaticum_A35_bc79__testmultiplegenomes.RAST.CDS.930

43. isopentadecanoyl-lipoteichoic acid synthesis (n=24), linked, N-acetylglucosamine substituted
   Isopentadecanoyllipoteichoic acid (n=24), linked, unsubstituted + 24 UDP-N-acetyl-alpha-D-glucosamine(2-) ⇌ 24 H+ + Isopentadecanoyllipoteichoic acid (n=24), linked, N-acetyl-D-glucosamine + 24 UDP  (cytosol)
   Genes: Carnobacterium_maltaromaticum_A35_bc79__testmultiplegenomes.RAST.CDS.3148

44. isohexadecanoyl-lipoteichoic acid synthesis (n=24), linked, unsubstituted
   24 CDPglycerol + Diglucosyl-1,2 diisohexadecanoylglycerol ⇌ 24 CMP + 24 H+ + Isohexadecanoyllipoteichoic acid (n=24), linked, unsubstituted  (cytosol)
   Genes: Carnobacterium_maltaromaticum_A35_bc79__testmultiplegenomes.RAST.CDS.930

45. Isohexadecanoyl-lipoteichoic acid synthesis n=24 linked glucose substituted
   Isohexadecanoyllipoteichoic acid (n=24), linked, unsubstituted + 24 UDPglucose ⇌ 24 H+ + Isohexadecanoyllipoteichoic acid (n=24), linked, glucose substituted + 24 UDP  (cytosol)
   Genes: Carnobacterium_maltaromaticum_A35_bc79__testmultiplegenomes.RAST.CDS.18 or Carnobacterium_maltaromaticum_A35_bc79__testmultiplegenomes.RAST.CDS.19

46. isohexadecanoyl-lipoteichoic acid synthesis (n=24), linked, N-acetylglucosamine substituted
   Isohexadecanoyllipoteichoic acid (n=24), linked, unsubstituted + 24 UDP-N-acetyl-alpha-D-glucosamine(2-) ⇌ 24 H+ + Isohexadecanoyllipoteichoic acid (n=24), linked, N-acetyl-D-glucosamine + 24 UDP  (cytosol)
   Genes: Carnobacterium_maltaromaticum_A35_bc79__testmultiplegenomes.RAST.CDS.3148

47. isoheptadecanoyl-lipoteichoic acid synthesis (n=24), linked, unsubstituted
   24 CDPglycerol + Diglucosyl-1,2 diisoheptadecanoylglycerol ⇌ 24 CMP + 24 H+ + Isoheptadecanoyllipoteichoic acid (n=24), linked, unsubstituted  (cytosol)
   Genes: Carnobacterium_maltaromaticum_A35_bc79__testmultiplegenomes.RAST.CDS.930

48. teichuronic acid n=45 unlinked GalNAc-GlcA repeated
   45 UDP-N-acetyl-D-galactosamine(2-) + 45 UDP-D-glucuronate ⇌ 45 H+ + teichuronic acid (GlcA + GalNac, 45 repeating unit) + 45 UDP + 45 UMP  (cytosol)
   Genes: Carnobacterium_maltaromaticum_A35_bc79__testmultiplegenomes.RAST.CDS.3553 and Carnobacterium_maltaromaticum_A35_bc79__testmultiplegenomes.RAST.CDS.3551

49. UDP-N-acetylmuramoyl-L-alanyl-D-glutamyl-L-lysine:alanyl-D-alanine
   D-Alanyl-D-alanine + ATP + UDP-N-acetylmuramoyl-L-alanyl-gamma-D-glutamyl-L-lysine ⇌ ADP + H+ + phosphate + UDP-N-acetylmuramoyl-L-alanyl-gamma-D-glutamyl-L-lysyl-D-alanyl-D-alanine  (cytosol)
   Genes: Carnobacterium_maltaromaticum_A35_bc79__testmultiplegenomes.RAST.CDS.731

50. phospho-N-acetylmuramoyl-pentapeptide-transferase (gamma-glutamate), EC 2.7.8.13
   UDP-N-acetylmuramoyl-L-alanyl-gamma-D-glutamyl-L-lysyl-D-alanyl-D-alanine + Undecaprenyl phosphate → Undecaprenyl-diphospho-N-acetylmuramoyl-L-alanyl-gamma-D-glutamyl-L-lysyl-D-alanyl-D-alanine + UMP  (cytosol)
   Genes: Carnobacterium_maltaromaticum_A35_bc79__testmultiplegenomes.RAST.CDS.1421

51. UDP-N-acetylglucosamine-N-acetylmuramyl-(pentapeptide)pyrophosphoryl-undecaprenol N-acetylglucosamine transferase, EC 2.4.1.227
   Undecaprenyl-diphospho-N-acetylmuramoyl-L-alanyl-gamma-D-glutamyl-L-lysyl-D-alanyl-D-alanine + UDP-N-acetyl-alpha-D-glucosamine(2-) → H+ + Undecaprenyl-diphospho-N-acetylmuramoyl-(N-acetylglucosamine)-L-alanyl-gamma-D-glutamyl-L-lysyl-D-alanyl-D-alanine + UDP  (cytosol)
   Genes: Carnobacterium_maltaromaticum_A35_bc79__testmultiplegenomes.RAST.CDS.1424

52. glutamine synthetase (uaaGgla), EC 6.3.1.2, 6.3.5.-
   ATP + Ammonium + Undecaprenyl-diphospho-N-acetylmuramoyl-(N-acetylglucosamine)-L-alanyl-gamma-D-glutamyl-L-lysyl-D-alanyl-D-alanine → ADP + H+ + phosphate + Undecaprenyl-diphospho-N-acetylmuramoyl-(N-acetylglucosamine)-L-alanyl-D-isoglutaminyl-L-lysyl-D-alanyl-D-alanine  (cytosol)
   Genes: Carnobacterium_maltaromaticum_A35_bc79__testmultiplegenomes.RAST.CDS.2418

53. UDP-N-acetylenolpyruvoylglucosamine reductase, EC 1.3.1.98
   H+ + NADPH + UDP-N-acetyl-3-O-(1-carboxyvinyl)-D-glucosamine → NADP+ + UDP-N-acetylmuramate  (cytosol)
   Genes: Carnobacterium_maltaromaticum_A35_bc79__testmultiplegenomes.RAST.CDS.3783

54. UDP-N-acetylmuramoyl-L-alanine synthetase, EC 6.3.2.8
   L-alanine + ATP + UDP-N-acetylmuramate → ADP + H+ + phosphate + UDP-N-acetylmuramoyl-L-alanine  (cytosol)
   Genes: Carnobacterium_maltaromaticum_A35_bc79__testmultiplegenomes.RAST.CDS.1361 or Carnobacterium_maltaromaticum_A35_bc79__testmultiplegenomes.RAST.CDS.1362

55. UDP-N-acetylmuramoyl-L-alanyl-D-glutamate synthetase, EC 6.3.2.9
   ATP + D-Glutamate + UDP-N-acetylmuramoyl-L-alanine → ADP + H+ + phosphate + UDP-N-acetylmuramoyl-L-alanyl-D-glutamate  (cytosol)
   Genes: Carnobacterium_maltaromaticum_A35_bc79__testmultiplegenomes.RAST.CDS.1423 or Carnobacterium_maltaromaticum_A35_bc79__testmultiplegenomes.RAST.CDS.1422

56. UDP-N-acetylmuramoyl-L-alanyl-D-glutamyl-meso-2,6-diaminopimelate synthetase, EC 6.3.2.13
   meso-2,6-Diaminoheptanedioate + ATP + UDP-N-acetylmuramoyl-L-alanyl-D-glutamate → ADP + H+ + phosphate + UDP-N-acetylmuramoyl-L-alanyl-D-gamma-glutamyl-meso-2,6-diaminopimelate  (cytosol)
   Genes: Carnobacterium_maltaromaticum_A35_bc79__testmultiplegenomes.RAST.CDS.247 or Carnobacterium_maltaromaticum_A35_bc79__testmultiplegenomes.RAST.CDS.1420

57. UDP-N-acetylmuramoyl-L-alanyl-D-glutamyl-meso-2,6-diaminopimeloyl-D-alanyl-D-alanine synthetase, EC 6.3.2.10
   D-Alanyl-D-alanine + ATP + UDP-N-acetylmuramoyl-L-alanyl-D-gamma-glutamyl-meso-2,6-diaminopimelate → ADP + H+ + phosphate + UDP-N-acetylmuramoyl-L-alanyl-D-glutamyl-meso-2,6-diaminopimeloyl-D-alanyl-D-alanine  (cytosol)
   Genes: Carnobacterium_maltaromaticum_A35_bc79__testmultiplegenomes.RAST.CDS.731

58. phospho-N-acetylmuramoyl-pentapeptide-transferase (meso-2,6-diaminopimelate), EC 2.7.8.13
   Undecaprenyl phosphate + UDP-N-acetylmuramoyl-L-alanyl-D-glutamyl-meso-2,6-diaminopimeloyl-D-alanyl-D-alanine → Undecaprenyl-diphospho-N-acetylmuramoyl-L-alanyl-D-glutamyl-meso-2,6-diaminopimeloyl-D-alanyl-D-alanine + UMP  (cytosol)
   Genes: Carnobacterium_maltaromaticum_A35_bc79__testmultiplegenomes.RAST.CDS.1421

59. UDP-N-acetylglucosamine-N-acetylmuramyl-(pentapeptide)pyrophosphoryl-undecaprenol N-acetylglucosamine transferase, EC 2.4.1.227
   UDP-N-acetyl-alpha-D-glucosamine(2-) + Undecaprenyl-diphospho-N-acetylmuramoyl-L-alanyl-D-glutamyl-meso-2,6-diaminopimeloyl-D-alanyl-D-alanine → H+ + Undecaprenyl-diphospho-N-acetylmuramoyl-(N-acetylglucosamine)-L-ala-D-glu-meso-2,6-diaminopimeloyl-D-ala-D-ala + UDP  (cytosol)
   Genes: Carnobacterium_maltaromaticum_A35_bc79__testmultiplegenomes.RAST.CDS.1424

60. glutamine synthetase (uaagmda), EC 6.3.1.2
   ATP + Ammonium + Undecaprenyl-diphospho-N-acetylmuramoyl-(N-acetylglucosamine)-L-ala-D-glu-meso-2,6-diaminopimeloyl-D-ala-D-ala → ADP + H+ + phosphate + Undecaprenyl-diphospho-N-acetylmuramoyl-(N-acetylglucosamine)-L-alanyl-D-glutaminyl-meso-2,6-diaminopimeloyl-D-alanyl-D-alanine  (cytosol)
   Genes: Carnobacterium_maltaromaticum_A35_bc79__testmultiplegenomes.RAST.CDS.2418

61. Peptidoglycan subunit synthesis
   Peptidoglycan polymer (n-1 subunits) + H+ + Undecaprenyl-diphospho-N-acetylmuramoyl-(N-acetylglucosamine)-L-ala-D-glu-meso-2,6-diaminopimeloyl-D-ala-D-ala → Peptidoglycan polymer (n subunits) + CO2 + Undecaprenyl diphosphate  (cytosol)
   Genes: Carnobacterium_maltaromaticum_A35_bc79__testmultiplegenomes.RAST.CDS.2579 or Carnobacterium_maltaromaticum_A35_bc79__testmultiplegenomes.RAST.CDS.1864 or Carnobacterium_maltaromaticum_A35_bc79__testmultiplegenomes.RAST.CDS.1867 or Carnobacterium_maltaromaticum_A35_bc79__testmultiplegenomes.RAST.CDS.2578 or Carnobacterium_maltaromaticum_A35_bc79__testmultiplegenomes.RAST.CDS.1334 or Carnobacterium_maltaromaticum_A35_bc79__testmultiplegenomes.RAST.CDS.1866 or Carnobacterium_maltaromaticum_A35_bc79__testmultiplegenomes.RAST.CDS.1865

62. undecaprenyl-diphosphatase
   H2O + Undecaprenyl diphosphate → H+ + phosphate + Undecaprenyl phosphate  (cytosol)
   Genes: Carnobacterium_maltaromaticum_A35_bc79__testmultiplegenomes.RAST.CDS.853

63. UDP-N-acetylglucosamine:undecaprenylphosphate N-acetylglucosamine -1-phosphate transferase
   UDP-N-acetyl-alpha-D-glucosamine(2-) + Undecaprenyl phosphate → UMP + Undecaprenyl diphospho N-acetyl-glucosamine  (cytosol)
   Genes: Carnobacterium_maltaromaticum_A35_bc79__testmultiplegenomes.RAST.CDS.3148

64. UDP-N-acetylmuramoyl-L-alanyl-D-gamma-glutamyl-meso-2,6-diaminopimelate-D-alanine L,D-carboxypeptidase
   H2O + UDP-N-acetylmuramoyl-L-alanyl-D-gamma-glutamyl-meso-2,6-diaminopimelate-D-alanine → D-alanine + UDP-N-acetylmuramoyl-L-alanyl-D-gamma-glutamyl-meso-2,6-diaminopimelate  (cytosol)
   Genes: Carnobacterium_maltaromaticum_A35_bc79__testmultiplegenomes.RAST.CDS.2156 or Carnobacterium_maltaromaticum_A35_bc79__testmultiplegenomes.RAST.CDS.2157 or Carnobacterium_maltaromaticum_A35_bc79__testmultiplegenomes.RAST.CDS.1974

65. URFGTT, EC 2.1.1.163, 2.1.1.201
   2-Octaprenyl-6-methoxy-1,4-benzoquinone + S-Adenosyl-L-methionine → 2-Octaprenyl-3-methyl-6-methoxy-1,4-benzoquinone + S-Adenosyl-L-homocysteine + H+  (cytosol)
   Genes: Carnobacterium_maltaromaticum_A35_bc79__testmultiplegenomes.RAST.CDS.686 or Carnobacterium_maltaromaticum_A35_bc79__testmultiplegenomes.RAST.CDS.687